Chloroalkane and chloroalkene degradation in Lactobacillus acetotolerans
Subsystem of Lactobacillus acetotolerans strain UBA4926 (Tjmoutinho/Lactobacillus), a genome-scale metabolic model of Lactobacillus acetotolerans. It holds 3 reactions and 2 genes.
The model file names no subsystems; reactions are grouped by the subsystem or pathway that their identifiers have in BiGG, VMH, KEGG or MetaCyc, so a group may be only a fragment of its pathway.

- NAD + trans-3-Chloro-2-propene-1-ol <-> NADH + H+ + 3-Chloroallyl aldehyde in the cytosol. trans-3-Chloro-2-propene-1-ol:NAD+ oxidoreductase (EC 1.1.1.1), encoded by 1600_._14_._peg_._375.
- NAD + cis-3-Chloro-2-propene-1-ol <-> NADH + H+ + cis-3-Chloroallyl aldehyde in the cytosol. cis-3-Chloro-2-propene-1-ol:NAD+ oxidoreductase (EC 1.1.1.1), encoded by 1600_._14_._peg_._375.
- H2O + Dichloromethane <-> Formaldehyde + 2 H+ + 2 Cl- in the cytosol. dichloromethane chloride-lyase (adding H2O; chloride-hydrolysing; formaldehyde-forming) (EC 4.5.1.3), encoded by 1600_._14_._peg_._1465.

Genes: 1600_._14_._peg_._375, 1600_._14_._peg_._1465